AGORA2 Bacillus subtilis BSn5: Cell wall biosynthesis
Organism: Bacillus subtilis BSn5
80 reactions and 36 genes.

1. CDP-glycerol polyglycerophosphate glycerophosphotransferase
   N-Acetyl-beta-D-mannosaminyl-1,4-N-acetyl-D- glucosaminyldiphosphoundecaprenol + 45 CDPglycerol <-> 45 CMP + 45 H+ + Prenol-45n teichoic acid  (cytosol)
   Genes: BSN5_RS08855 and BSN5_RS08875

2. D-alanine-polyphosphoribitol ligase
   45 D-alanine + 45 ATP + Prenol-45n teichoic acid -> 45 AMP + 45 H2O + 45 Diphosphate + Prenol-45n teichoic acid-alanine substituted  (cytosol)
   Genes: BSN5_RS10340 and BSN5_RS10350 and BSN5_RS10335 and BSN5_RS10345

3. Teichoic acid D-alanine substituted export
   Peptidoglycan polymer (n-1 subunits) + Prenol-45n teichoic acid-alanine substituted <-> glycerol teichoic acid (n=45), linked, D-ala substituted + Undecaprenyl phosphate  (cytosol)
   Genes: BSN5_RS08845 and BSN5_RS08850

4. UDP-N-acetylglucosamine:undecaprenylphosphate N-acetylglucosamine -1-phosphate transferase, EC 2.7.8.33
   UDP-N-acetyl-alpha-D-glucosamine(2-) + Undecaprenyl phosphate -> UMP + Undecaprenyl diphospho N-acetyl-glucosamine  (cytosol)
   Genes: BSN5_RS08770

5. Minor teichoic acid synthesis (n=30)
   H2O + 30 UDP-N-acetyl-D-galactosamine(2-) + 30 UDPglucose <-> minor teichoic acid (acetylgalactosamine glucose phosphate, n=30) + 30 UDP + 30 UMP  (cytosol)

6. teichuronic acid n=45 unlinked GalNAc-GlcA repeated
   45 UDP-N-acetyl-D-galactosamine(2-) + 45 UDP-D-glucuronate <-> 45 H+ + teichuronic acid (GlcA + GalNac, 45 repeating unit) + 45 UDP + 45 UMP  (cytosol)
   Genes: BSN5_RS08805 and BSN5_RS08780 and BSN5_RS08775 and BSN5_RS08790 and BSN5_RS08785 and BSN5_RS08800

7. phospho-N-acetylmuramoyl-pentapeptide-transferase (gamma-glutamate), EC 2.7.8.13
   UDP-N-acetylmuramoyl-L-alanyl-gamma-D-glutamyl-L-lysyl-D-alanyl-D-alanine + Undecaprenyl phosphate -> Undecaprenyl-diphospho-N-acetylmuramoyl-L-alanyl-gamma-D-glutamyl-L-lysyl-D-alanyl-D-alanine + UMP  (cytosol)
   Genes: BSN5_RS20035

8. UDP-N-acetylglucosamine-N-acetylmuramyl-(pentapeptide)pyrophosphoryl-undecaprenol N-acetylglucosamine transferase, EC 2.4.1.227
   Undecaprenyl-diphospho-N-acetylmuramoyl-L-alanyl-gamma-D-glutamyl-L-lysyl-D-alanyl-D-alanine + UDP-N-acetyl-alpha-D-glucosamine(2-) -> H+ + Undecaprenyl-diphospho-N-acetylmuramoyl-(N-acetylglucosamine)-L-alanyl-gamma-D-glutamyl-L-lysyl-D-alanyl-D-alanine + UDP  (cytosol)
   Genes: BSN5_RS20050

9. glutamine synthetase (uaaGgla), EC 6.3.1.2
   ATP + Ammonium + Undecaprenyl-diphospho-N-acetylmuramoyl-(N-acetylglucosamine)-L-alanyl-gamma-D-glutamyl-L-lysyl-D-alanyl-D-alanine -> ADP + H+ + phosphate + Undecaprenyl-diphospho-N-acetylmuramoyl-(N-acetylglucosamine)-L-alanyl-D-isoglutaminyl-L-lysyl-D-alanyl-D-alanine  (cytosol)
   Genes: BSN5_RS21195

10. phospho-N-acetylmuramoyl-pentapeptide-transferase (meso-2,6-diaminopimelate), EC 2.7.8.13
   Undecaprenyl phosphate + UDP-N-acetylmuramoyl-L-alanyl-D-glutamyl-meso-2,6-diaminopimeloyl-D-alanyl-D-alanine -> Undecaprenyl-diphospho-N-acetylmuramoyl-L-alanyl-D-glutamyl-meso-2,6-diaminopimeloyl-D-alanyl-D-alanine + UMP  (cytosol)
   Genes: BSN5_RS20035

11. UDP-N-acetylglucosamine-N-acetylmuramyl-(pentapeptide)pyrophosphoryl-undecaprenol N-acetylglucosamine transferase, EC 2.4.1.227
   UDP-N-acetyl-alpha-D-glucosamine(2-) + Undecaprenyl-diphospho-N-acetylmuramoyl-L-alanyl-D-glutamyl-meso-2,6-diaminopimeloyl-D-alanyl-D-alanine -> H+ + Undecaprenyl-diphospho-N-acetylmuramoyl-(N-acetylglucosamine)-L-ala-D-glu-meso-2,6-diaminopimeloyl-D-ala-D-ala + UDP  (cytosol)
   Genes: BSN5_RS20050

12. glutamine synthetase (uaagmda), EC 6.3.1.2
   ATP + Ammonium + Undecaprenyl-diphospho-N-acetylmuramoyl-(N-acetylglucosamine)-L-ala-D-glu-meso-2,6-diaminopimeloyl-D-ala-D-ala -> ADP + H+ + phosphate + Undecaprenyl-diphospho-N-acetylmuramoyl-(N-acetylglucosamine)-L-alanyl-D-glutaminyl-meso-2,6-diaminopimeloyl-D-alanyl-D-alanine  (cytosol)
   Genes: BSN5_RS21195

13. Peptidoglycan subunit synthesis
   Peptidoglycan polymer (n-1 subunits) + H+ + Undecaprenyl-diphospho-N-acetylmuramoyl-(N-acetylglucosamine)-L-ala-D-glu-meso-2,6-diaminopimeloyl-D-ala-D-ala -> Peptidoglycan polymer (n subunits) + CO2 + Undecaprenyl diphosphate  (cytosol)
   Genes: BSN5_RS17310 or BSN5_RS06715 or BSN5_RS01610 or BSN5_RS09805

14. undecaprenyl-diphosphatase, EC 3.6.1.27
   H2O + Undecaprenyl diphosphate -> H+ + phosphate + Undecaprenyl phosphate  (cytosol)
   Genes: BSN5_RS06515

15. Teichoic acid glucose substituted export
   Peptidoglycan polymer (n-1 subunits) + Prenol-45n teichoic acid-glucose substituted <-> glycerol teichoic acid (n=45), linked, glucose substituted + Undecaprenyl phosphate  (cytosol)
   Genes: BSN5_RS08845 and BSN5_RS08850

16. Teichoic acid unsubstituted export
   Peptidoglycan polymer (n-1 subunits) + Prenol-45n teichoic acid <-> glycerol teichoic acid (n=45), linked, unsubstituted + Undecaprenyl phosphate  (cytosol)
   Genes: BSN5_RS08845 and BSN5_RS08850

17. Polyglycerol-phosphate alpha-glucosyltransferase
   Prenol-45n teichoic acid + 45 UDPglucose <-> 45 H+ + Prenol-45n teichoic acid-glucose substituted + 45 UDP  (cytosol)
   Genes: BSN5_RS08860

18. glucosamine-1-phosphate N-acetyltransferase, EC 2.3.1.157
   Acetyl-CoA + D-Glucosamine 1-phosphate -> N-Acetyl-D-glucosamine 1-phosphate + CoA + H+  (cytosol)
   Genes: BSN5_RS11935 and BSN5_RS11935

19. glutamine synthetase (uaaAgld), EC 6.3.1.2
   ATP + Ammonium + Undecaprenyl-diphospho-N-acetylmuramoyl-(N-acetylglucosamine)-L-alanyl-D-glutamyl-L-lysyl-D-alanyl-D-alanine -> ADP + H+ + phosphate + Undecaprenyl-diphospho-N-acetylmuramoyl-(N-acetylglucosamine)-L-alanyl-D-glutaminyl-L-lysyl-D-alanyl-D-alanine  (cytosol)
   Genes: BSN5_RS21195

20. Hexadecanoyl(palmitoyl)-glycerol-3-phosphate O-acyltransferase
   Glycerol 3-phosphate + fa6coa,Iso-C16:0 CoA Isohexadecanoyl-CoA <-> 1-hexadecanoyl-sn-glycerol 3-phosphate + CoA  (cytosol)
   Genes: BSN5_RS20390 and BSN5_RS00360

21. isoheptadecanoyl-UDP-glucosyltransferase (monoglucosyl)
   1,2-Diisoheptadecanoyl-sn-glycerol + UDPglucose <-> H+ + Monoglucosyl-1,2 diisoheptadecanoylglycerol + UDP  (cytosol)
   Genes: BSN5_RS19055 or BSN5_RS01400

22. isoheptadecanoyl-UDP-glucosyltransferase (diglucosyl)
   Monoglucosyl-1,2 diisoheptadecanoylglycerol + UDPglucose <-> Diglucosyl-1,2 diisoheptadecanoylglycerol + H+ + UDP  (cytosol)
   Genes: BSN5_RS01400 or BSN5_RS19055

23. isoheptadecanoyl-lipoteichoic acid synthesis (n=24), linked, unsubstituted, EC 2.7.8.12
   24 CDPglycerol + Diglucosyl-1,2 diisoheptadecanoylglycerol <-> 24 CMP + 24 H+ + Isoheptadecanoyllipoteichoic acid (n=24), linked, unsubstituted  (cytosol)
   Genes: BSN5_RS08855

24. Isoheptadecanoyl-lipoteichoic acid synthesis n=24 linked glucose substituted
   Isoheptadecanoyllipoteichoic acid (n=24), linked, unsubstituted + 24 UDPglucose <-> 24 H+ + Isoheptadecanoyllipoteichoic acid (n=24), linked, glucose substituted + 24 UDP  (cytosol)
   Genes: BSN5_RS08860

25. Isoheptadecanoyl-lipoteichoic acid synthesis n=24 unlinked D-alanine substituted
   24 D-alanine + 24 ATP + Isoheptadecanoyllipoteichoic acid (n=24), linked, unsubstituted -> 24 AMP + 24 H2O + Isoheptadecanoyllipoteichoic acid (n=24), linked, D-alanine substituted + 24 Diphosphate  (cytosol)
   Genes: BSN5_RS10350

26. isoheptadecanoyl-lipoteichoic acid synthesis (n=24), linked, N-acetylglucosamine substituted, EC 2.7.8.-
   Isoheptadecanoyllipoteichoic acid (n=24), linked, unsubstituted + 24 UDP-N-acetyl-alpha-D-glucosamine(2-) <-> 24 H+ + Isoheptadecanoyllipoteichoic acid (n=24), linked, N-acetyl-D-glucosamine + 24 UDP  (cytosol)
   Genes: BSN5_RS08770

27. isopentadecanoyl-UDP-glucosyltransferase (monoglucosyl)
   1,2-Diisopentadecanoyl-sn-glycerol + UDPglucose <-> H+ + Monoglucosyl-1,2 diisopentadecanoylglycerol + UDP  (cytosol)
   Genes: BSN5_RS19055 or BSN5_RS01400

28. isopentadecanoyl-UDP-glucosyltransferase (diglucosyl)
   Monoglucosyl-1,2 diisopentadecanoylglycerol + UDPglucose <-> Diglucosyl-1,2 diisopentadecanoylglycerol + H+ + UDP  (cytosol)
   Genes: BSN5_RS19055 or BSN5_RS01400

29. isopentadecanoyl-lipoteichoic acid synthesis (n=24), linked, unsubstituted, EC 2.7.8.12
   24 CDPglycerol + Diglucosyl-1,2 diisopentadecanoylglycerol <-> 24 CMP + 24 H+ + Isopentadecanoyllipoteichoic acid (n=24), linked, unsubstituted  (cytosol)
   Genes: BSN5_RS08855

30. Isopentadecanoyl-lipoteichoic acid synthesis n=24 linked glucose substituted
   Isopentadecanoyllipoteichoic acid (n=24), linked, unsubstituted + 24 UDPglucose <-> 24 H+ + Isopentadecanoyllipoteichoic acid (n=24), linked, glucose substituted + 24 UDP  (cytosol)
   Genes: BSN5_RS08860

31. Isopentadecanoyl-lipoteichoic acid synthesis n=24 unlinked D-alanine substituted
   24 D-alanine + 24 ATP + Isopentadecanoyllipoteichoic acid (n=24), linked, unsubstituted -> 24 AMP + 24 H2O + Isopentadecanoyllipoteichoic acid (n=24), linked, D-alanine substituted + 24 Diphosphate  (cytosol)
   Genes: BSN5_RS10350

32. isopentadecanoyl-lipoteichoic acid synthesis (n=24), linked, N-acetylglucosamine substituted, EC 2.7.8.-
   Isopentadecanoyllipoteichoic acid (n=24), linked, unsubstituted + 24 UDP-N-acetyl-alpha-D-glucosamine(2-) <-> 24 H+ + Isopentadecanoyllipoteichoic acid (n=24), linked, N-acetyl-D-glucosamine + 24 UDP  (cytosol)
   Genes: BSN5_RS08770

33. isotetradecanoyl-UDP-glucosyltransferase (monoglucosyl)
   1,2-Diisotetradecanoyl-sn-glycerol + UDPglucose <-> H+ + Monoglucosyl-1,2 diisotetradecanoylglycerol + UDP  (cytosol)
   Genes: BSN5_RS19055 or BSN5_RS01400

34. isotetradecanoyl-UDP-glucosyltransferase (diglucosyl)
   Monoglucosyl-1,2 diisotetradecanoylglycerol + UDPglucose <-> Diglucosyl-1,2 diisotetradecanoylglycerol + H+ + UDP  (cytosol)
   Genes: BSN5_RS19055 or BSN5_RS01400

35. isotetradecanoyl-lipoteichoic acid synthesis (n=24), linked, unsubstituted, EC 2.7.8.12
   24 CDPglycerol + Diglucosyl-1,2 diisotetradecanoylglycerol <-> 24 CMP + 24 H+ + Isotetradecanoyllipoteichoic acid (n=24), linked, unsubstituted  (cytosol)
   Genes: BSN5_RS08855

36. Isotetradecanoyl-lipoteichoic acid synthesis n=24 linked glucose substituted
   Isotetradecanoyllipoteichoic acid (n=24), linked, unsubstituted + 24 UDPglucose <-> 24 H+ + Isotetradecanoyllipoteichoic acid (n=24), linked, glucose substituted + 24 UDP  (cytosol)
   Genes: BSN5_RS08860

37. Isotetradecanoyl-lipoteichoic acid synthesis n=24 unlinked D-alanine substituted
   24 D-alanine + 24 ATP + Isotetradecanoyllipoteichoic acid (n=24), linked, unsubstituted -> 24 AMP + 24 H2O + Isotetradecanoyllipoteichoic acid (n=24), linked, D-alanine substituted + 24 Diphosphate  (cytosol)
   Genes: BSN5_RS10350

38. isotetradecanoyl-lipoteichoic acid synthesis (n=24), linked, N-acetylglucosamine substituted, EC 2.7.8.-
   Isotetradecanoyllipoteichoic acid (n=24), linked, unsubstituted + 24 UDP-N-acetyl-alpha-D-glucosamine(2-) <-> 24 H+ + Isotetradecanoyllipoteichoic acid (n=24), linked, N-acetyl-D-glucosamine + 24 UDP  (cytosol)
   Genes: BSN5_RS08770

39. isohexadecanoyl-UDP-glucosyltransferase (monoglucosyl)
   1,2-Diisohexadecanoyl-sn-glycerol + UDPglucose <-> H+ + Monoglucosyl-1,2 diisohexadecanoylglycerol + UDP  (cytosol)
   Genes: BSN5_RS01400 or BSN5_RS19055

40. isohexadecanoyl-UDP-glucosyltransferase (diglucosyl)
   Monoglucosyl-1,2 diisohexadecanoylglycerol + UDPglucose <-> Diglucosyl-1,2 diisohexadecanoylglycerol + H+ + UDP  (cytosol)
   Genes: BSN5_RS19055 or BSN5_RS01400

41. isohexadecanoyl-lipoteichoic acid synthesis (n=24), linked, unsubstituted, EC 2.7.8.12
   24 CDPglycerol + Diglucosyl-1,2 diisohexadecanoylglycerol <-> 24 CMP + 24 H+ + Isohexadecanoyllipoteichoic acid (n=24), linked, unsubstituted  (cytosol)
   Genes: BSN5_RS08855

42. Isohexadecanoyl-lipoteichoic acid synthesis n=24 linked glucose substituted
   Isohexadecanoyllipoteichoic acid (n=24), linked, unsubstituted + 24 UDPglucose <-> 24 H+ + Isohexadecanoyllipoteichoic acid (n=24), linked, glucose substituted + 24 UDP  (cytosol)
   Genes: BSN5_RS08860

43. Isohexadecanoyl-lipoteichoic acid synthesis n=24 unlinked D-alanine substituted
   24 D-alanine + 24 ATP + Isohexadecanoyllipoteichoic acid (n=24), linked, unsubstituted -> 24 AMP + 24 H2O + Isohexadecanoyllipoteichoic acid (n=24), linked, D-alanine substituted + 24 Diphosphate  (cytosol)
   Genes: BSN5_RS10350

44. isohexadecanoyl-lipoteichoic acid synthesis (n=24), linked, N-acetylglucosamine substituted, EC 2.7.8.-
   Isohexadecanoyllipoteichoic acid (n=24), linked, unsubstituted + 24 UDP-N-acetyl-alpha-D-glucosamine(2-) <-> 24 H+ + Isohexadecanoyllipoteichoic acid (n=24), linked, N-acetyl-D-glucosamine + 24 UDP  (cytosol)
   Genes: BSN5_RS08770

45. Myristoyl-UDP-glucosyltransferase monoglucosyl
   1,2-Diacyl-sn-glycerol (ditetradecanoyl, n-C14:0) + UDPglucose <-> H+ + Monoglucosyl-1,2 dimyristoylglycerol + UDP  (cytosol)
   Genes: BSN5_RS01400 or BSN5_RS19055

46. Myristoyl-UDP-glucosyltransferase diglucosyl
   Monoglucosyl-1,2 dimyristoylglycerol + UDPglucose <-> Diglucosyl-1,2 dimyristoylglycerol + H+ + UDP  (cytosol)
   Genes: BSN5_RS01400 or BSN5_RS19055

47. myristoyl-lipoteichoic acid synthesis (n=24), linked, unsubstituted, EC 2.7.8.12
   24 CDPglycerol + Diglucosyl-1,2 dimyristoylglycerol <-> 24 CMP + 24 H+ + Myristoyllipoteichoic acid (n=24), linked, unsubstituted  (cytosol)
   Genes: BSN5_RS08855

48. Myristoyl-lipoteichoic acid synthesis n=24 linked glucose substituted
   Myristoyllipoteichoic acid (n=24), linked, unsubstituted + 24 UDPglucose <-> 24 H+ + Myristoyllipoteichoic acid (n=24), linked, glucose substituted + 24 UDP  (cytosol)
   Genes: BSN5_RS08860

49. Myristoyl-lipoteichoic acid synthesis n=24 unlinked D-alanine substituted
   24 D-alanine + 24 ATP + Myristoyllipoteichoic acid (n=24), linked, unsubstituted -> 24 AMP + 24 H2O + Myristoyllipoteichoic acid (n=24), linked, D-alanine substituted + 24 Diphosphate  (cytosol)
   Genes: BSN5_RS10350

50. myristoyl-lipoteichoic acid synthesis (n=24), linked, N-acetylglucosamine substituted, EC 2.7.8.-
   Myristoyllipoteichoic acid (n=24), linked, unsubstituted + 24 UDP-N-acetyl-alpha-D-glucosamine(2-) <-> 24 H+ + Myristoyllipoteichoic acid (n=24), linked, N-acetyl-D-glucosamine + 24 UDP  (cytosol)
   Genes: BSN5_RS08770

51. phosphoglucosamine mutase, EC 5.4.2.10
   D-Glucosamine 1-phosphate <-> D-Glucosamine 6-phosphate  (cytosol)
   Genes: BSN5_RS12730

52. Palmitoyl-UDP-glucosyltransferase monoglucosyl
   1,2-Diacyl-sn-glycerol (dihexadecanoyl, n-C16:0) + UDPglucose <-> H+ + Monoglucosyl-1,2 dipalmitoylglycerol + UDP  (cytosol)
   Genes: BSN5_RS01400 or BSN5_RS19055

53. Palmitoyl-UDP-glucosyltransferase diglucosyl
   Monoglucosyl-1,2 dipalmitoylglycerol + UDPglucose <-> Diglucosyl-1,2 dipalmitoylglycerol + H+ + UDP  (cytosol)
   Genes: BSN5_RS19055 or BSN5_RS01400

54. palmitoyl-lipoteichoic acid synthesis (n=24), linked, unsubstituted, EC 2.7.8.12
   24 CDPglycerol + Diglucosyl-1,2 dipalmitoylglycerol <-> 24 CMP + 24 H+ + Palmitoyllipoteichoic acid (n=24), linked, unsubstituted  (cytosol)
   Genes: BSN5_RS08855

55. Palmitoyl-lipoteichoic acid synthesis n=24 linked glucose substituted
   Palmitoyllipoteichoic acid (n=24), linked, unsubstituted + 24 UDPglucose <-> 24 H+ + Palmitoyllipoteichoic acid (n=24), linked, glucose substituted + 24 UDP  (cytosol)
   Genes: BSN5_RS08860

56. Palmitoyl-lipoteichoic acid synthesis n=24 unlinked D-alanine substituted
   24 D-alanine + 24 ATP + Palmitoyllipoteichoic acid (n=24), linked, unsubstituted -> 24 AMP + 24 H2O + Palmitoyllipoteichoic acid (n=24), linked, D-alanine substituted + 24 Diphosphate  (cytosol)
   Genes: BSN5_RS10350

57. palmitoyl-lipoteichoic acid synthesis (n=24), linked, N-acetylglucosamine substituted, EC 2.7.8.-
   Palmitoyllipoteichoic acid (n=24), linked, unsubstituted + 24 UDP-N-acetyl-alpha-D-glucosamine(2-) <-> 24 H+ + Palmitoyllipoteichoic acid (n=24), linked, N-acetyl-D-glucosamine + 24 UDP  (cytosol)
   Genes: BSN5_RS08770

58. Stearoyl-glycerol-3-phosphate O-acyltransferase
   Glycerol 3-phosphate + Stearoyl-CoA (n-C18:0CoA) -> 1-octadecanoyl-sn-glycerol 3-phosphate + CoA  (cytosol)
   Genes: BSN5_RS00360 and BSN5_RS20390

59. Stearoyl-UDP-glucosyltransferase monoglucosyl
   1,2-Diacyl-sn-glycerol (dioctadecanoyl, n-C18:0) + UDPglucose -> H+ + Monoglucosyl-1,2 distearoylglycerol + UDP  (cytosol)
   Genes: BSN5_RS19055 or BSN5_RS01400

60. Stearoyl-UDP-glucosyltransferase diglucosyl
   Monoglucosyl-1,2 distearoylglycerol + UDPglucose -> Diglucosyl-1,2 distearoylglycerol + H+ + UDP  (cytosol)
   Genes: BSN5_RS01400 or BSN5_RS19055

61. stearoyl-lipoteichoic acid synthesis (n=24), linked, unsubstituted, EC 2.7.8.12
   24 CDPglycerol + Diglucosyl-1,2 distearoylglycerol <-> 24 CMP + 24 H+ + Stearoyllipoteichoic acid (n=24), linked, unsubstituted  (cytosol)
   Genes: BSN5_RS08855

62. Stearoyl-lipoteichoic acsd synthesis n=24 linked glucose substituted
   Stearoyllipoteichoic acid (n=24), linked, unsubstituted + 24 UDPglucose <-> 24 H+ + Stearoyllipoteichoic acid (n=24), linked, glucose substituted + 24 UDP  (cytosol)
   Genes: BSN5_RS08860

63. Stearoyl-lipoteichoic acid synthesis n=24 unlinked D-alanine substituted
   24 D-alanine + 24 ATP + Stearoyllipoteichoic acid (n=24), linked, unsubstituted -> 24 AMP + 24 H2O + 24 Diphosphate + Stearoyllipoteichoic acid (n=24), linked, D-alanine substituted  (cytosol)
   Genes: BSN5_RS10350

64. stearoyl-lipoteichoic acid synthesis (n=24), linked, N-acetylglucosamine substituted, EC 2.7.8.-
   Stearoyllipoteichoic acid (n=24), linked, unsubstituted + 24 UDP-N-acetyl-alpha-D-glucosamine(2-) <-> 24 H+ + Stearoyllipoteichoic acid (n=24), linked, N-acetyl-D-glucosamine + 24 UDP  (cytosol)
   Genes: BSN5_RS08770

65. Tetradecanoyl-CoA(myristoyl)-glycerol-3-phosphate O-acyltransferase
   Glycerol 3-phosphate + Tetradecanoyl-CoA (n-C14:0CoA) <-> 1-tetradecanoyl-sn-glycerol 3-phosphate + CoA  (cytosol)
   Genes: BSN5_RS20390 and BSN5_RS00360

66. dTDP-4-amino-4,6-dideoxy-D-glucose transaminase, EC 2.6.1.59
   dTDP-4-dehydro-6-deoxy-alpha-D-glucose(2-) + L-glutamate -> 2-Oxoglutarate + dTDP-4-amino-4,6-dideoxy-D-galactose  (cytosol)
   Genes: BSN5_RS07940

67. anteisopentadecanoyl-lipoteichoic acid synthesis (n=24), linked, unsubstituted, EC 2.7.8.12
   24 CDPglycerol + Diglucosyl-1,2 dianteisopentadecanoylglycerol <-> Anteisopentadecanoyllipoteichoic acid (n=24), linked, unsubstituted + 24 CMP + 24 H+  (cytosol)
   Genes: BSN5_RS08855

68. Anteisopentadecanoyl-lipoteichoic acid synthesis n=24 linked glucose substituted
   Anteisopentadecanoyllipoteichoic acid (n=24), linked, unsubstituted + 24 UDPglucose <-> Anteisopentadecanoyllipoteichoic acid (n=24), linked, glucose substituted + 24 H+ + 24 UDP  (cytosol)
   Genes: BSN5_RS08860

69. Anteisopentadecanoyl-lipoteichoic acid synthesis n=24 unlinked D-alanine substituted
   Anteisopentadecanoyllipoteichoic acid (n=24), linked, unsubstituted + 24 D-alanine + 24 ATP -> Anteisopentadecanoyllipoteichoic acid (n=24), linked, D-alanine substituted + 24 AMP + 24 H2O + 24 Diphosphate  (cytosol)
   Genes: BSN5_RS10350

70. anteisopentadecanoyl-lipoteichoic acid synthesis (n=24), linked, N-acetylglucosamine substituted, EC 2.7.8.-
   Anteisopentadecanoyllipoteichoic acid (n=24), linked, unsubstituted + 24 UDP-N-acetyl-alpha-D-glucosamine(2-) <-> Anteisopentadecanoyllipoteichoic acid (n=24), linked, N-acetyl-D-glucosamine + 24 H+ + 24 UDP  (cytosol)
   Genes: BSN5_RS08770

71. anteisoheptadecanoyl-lipoteichoic acid synthesis (n=24), linked, unsubstituted, EC 2.7.8.12
   24 CDPglycerol + Diglucosyl-1,2 dianteisoheptadecanoylglycerol <-> Anteisoheptadecanoyllipoteichoic acid (n=24), linked, unsubstituted + 24 CMP + 24 H+  (cytosol)
   Genes: BSN5_RS08855

72. Anteisoheptadecanoyl-lipoteichoic acid synthesis n=24 linked glucose substituted
   Anteisoheptadecanoyllipoteichoic acid (n=24), linked, unsubstituted + 24 UDPglucose <-> Anteisoheptadecanoyllipoteichoic acid (n=24), linked, glucose substituted + 24 H+ + 24 UDP  (cytosol)
   Genes: BSN5_RS08860

73. Anteisoheptadecanoyl-lipoteichoic acid synthesis n=24 unlinked D-alanine substituted
   Anteisoheptadecanoyllipoteichoic acid (n=24), linked, unsubstituted + 24 D-alanine + 24 ATP -> Anteisoheptadecanoyllipoteichoic acid (n=24), linked, D-alanine substituted + 24 AMP + 24 H2O + 24 Diphosphate  (cytosol)
   Genes: BSN5_RS10350

74. anteisoheptadecanoyl-lipoteichoic acid synthesis (n=24), linked, N-acetylglucosamine substituted, EC 2.7.8.-
   Anteisoheptadecanoyllipoteichoic acid (n=24), linked, unsubstituted + 24 UDP-N-acetyl-alpha-D-glucosamine(2-) <-> Anteisoheptadecanoyllipoteichoic acid (n=24), linked, N-acetyl-D-glucosamine + 24 H+ + 24 UDP  (cytosol)
   Genes: BSN5_RS08770

75. UDP-N-acetylenolpyruvoylglucosamine reductase, EC 1.1.1.158
   H+ + NADPH + UDP-N-acetyl-3-O-(1-carboxyvinyl)-D-glucosamine -> NADP+ + UDP-N-acetylmuramate  (cytosol)
   Genes: BSN5_RS20055

76. UDP-N-acetylmuramoyl-L-alanine synthetase, EC 6.3.2.8
   L-alanine + ATP + UDP-N-acetylmuramate -> ADP + H+ + phosphate + UDP-N-acetylmuramoyl-L-alanine  (cytosol)
   Genes: BSN5_RS05685

77. UDP-N-acetylmuramoyl-L-alanyl-D-glutamate synthetase, EC 6.3.2.9
   ATP + D-Glutamate + UDP-N-acetylmuramoyl-L-alanine -> ADP + H+ + phosphate + UDP-N-acetylmuramoyl-L-alanyl-D-glutamate  (cytosol)
   Genes: BSN5_RS20040

78. UDP-N-acetylmuramoyl-L-alanyl-D-glutamyl-meso-2,6-diaminopimelate synthetase, EC 6.3.2.13
   meso-2,6-Diaminoheptanedioate + ATP + UDP-N-acetylmuramoyl-L-alanyl-D-glutamate -> ADP + H+ + phosphate + UDP-N-acetylmuramoyl-L-alanyl-D-gamma-glutamyl-meso-2,6-diaminopimelate  (cytosol)
   Genes: BSN5_RS20025

79. UDP-N-acetylmuramoyl-L-alanyl-D-glutamyl-meso-2,6-diaminopimeloyl-D-alanyl-D-alanine synthetase, EC 6.3.2.15
   D-Alanyl-D-alanine + ATP + UDP-N-acetylmuramoyl-L-alanyl-D-gamma-glutamyl-meso-2,6-diaminopimelate -> ADP + H+ + phosphate + UDP-N-acetylmuramoyl-L-alanyl-D-glutamyl-meso-2,6-diaminopimeloyl-D-alanyl-D-alanine  (cytosol)

80. Undecaprenyl diphosphate synthase, EC 2.5.1.31
   Farnesyl diphosphate + 8 Isopentenyl diphosphate -> 8 Diphosphate + Undecaprenyl diphosphate  (cytosol)
   Genes: BSN5_RS20715

Genes: BSN5_RS08770, BSN5_RS10340, BSN5_RS10350, BSN5_RS10335, BSN5_RS10345, BSN5_RS08855, BSN5_RS08875, BSN5_RS11935, BSN5_RS21195, BSN5_RS20390, BSN5_RS00360, BSN5_RS01400, BSN5_RS19055, BSN5_RS20035, BSN5_RS17310, BSN5_RS06715, BSN5_RS01610, BSN5_RS09805, BSN5_RS12730, BSN5_RS08860, BSN5_RS07940, BSN5_RS08845, BSN5_RS08850, BSN5_RS08805, BSN5_RS08780, BSN5_RS08775, BSN5_RS08790, BSN5_RS08785, BSN5_RS08800, BSN5_RS20025, BSN5_RS20050, BSN5_RS20040, BSN5_RS05685, BSN5_RS20055, BSN5_RS06515, BSN5_RS20715